# 1-Acyl-sn-glycero-3-phosphoethanolamine (N-C18:0) metabolism (SMP0681033)

Organism: Gluconobacter oxydans
Category: Metabolite Pathway / Metabolic
Propagated by homology from SMP0653491

## Summary
The metabolism of 1-Acyl-sn-glycero-3-phosphoethanolamine compounds represents a tightly coordinated sequence of biosynthetic and degradative processes that connect lipid metabolism with central carbon pathways such as glycolysis. The pathway typically begins with the formation of glycerol 3-phosphate, generated through the NADPH-dependent reduction of dihydroxyacetone phosphate (DHAP) by glycerol-3-phosphate dehydrogenase, linking the lipid pathway to glycolytic intermediates. This glycerol 3-phosphate then serves as a foundational scaffold for phospholipid biosynthesis. In the first acylation step, glycerol-3-phosphate acyltransferase transfers an acyl group from a corresponding acyl-CoA (such as lauroyl-, myristoyl-, or palmitoyl-CoA) to the sn-1 position, producing a lysophosphatidic acid (LysoPA) species. A second acyl chain, typically unsaturated, is added at the sn-2 position by 1-acylglycerol-3-phosphate O-acyltransferase, forming a fully acylated phosphatidic acid (PA). This PA is then activated by CDP-diglyceride synthetase using cytidine triphosphate (CTP) to yield CDP-diacylglycerol (CDP-DG), a key intermediate in the biosynthesis of phospholipids. Through the action of phosphatidylserine synthase, L-serine is incorporated to form phosphatidylserine (PS), which is subsequently decarboxylated by phosphatidylserine decarboxylase to produce phosphatidylethanolamine (PE). This PE can then undergo N-acylation of its ethanolamine headgroup, catalyzed by phospholipase A1, which transfers an additional acyl group (often saturated) from an acyl-CoA to form 1-Acyl-sn-glycero-3-phosphoethanolamine (N-acyl-PE). At this point, the N-acyl-PE molecule may function as a membrane-associated signaling or structural lipid. However, it can also be routed back into central metabolism. Glycerophosphoryl diester phosphodiesterase hydrolyzes the compound to yield 1-acyl-sn-glycerol 3-phosphate, ethanolamine, and a proton. The liberated ethanolamine is further catabolized by ethanolamine ammonia-lyase, which converts it into acetaldehyde and ammonia. Acetaldehyde is then oxidized by acetaldehyde dehydrogenase in the presence of NAD⁺ and Coenzyme A to form acetyl-CoA, a core metabolic intermediate that feeds directly into the TCA cycle or glycolysis via the acetyl-CoA.